. (ModelSEED/MicrobiomeNotebooks): Peptidoglycan biosynthesis
Organism: Parabacteroides sp. D13
7 reactions and 6 genes.
The model file names no subsystems; reactions are grouped by the subsystem or pathway that their identifiers have in BiGG, VMH, KEGG or MetaCyc, so a group may be only a fragment of its pathway.

reaction | equation | compartment | EC | gene rule | PMID
UDP-N-acetylmuramoyl-L-alanyl-D-glutamyl-L-lysine:alanyl-D-alanine | ATP + Ala-Ala + UDP-N-acetylmuramoyl-L-alanyl-gamma-D-glutamyl-L-lysine → ADP + Phosphate + H+ + UDPMurAc(oyl-L-Ala-D-gamma-Glu-L-Lys-D-Ala-D-Ala) | cytosol | 6.3.2.10 | LOJHAC_20265 or LOJHAC_20360 | -
UDPMurAc(oyl-L-Ala-D-gamma-Glu-L-Lys-D-Ala-D-Ala):undecaprenyl-phosphate phospho-N-acetylmuramoyl-pentapeptide-transferase | Undecaprenylphosphate + UDPMurAc(oyl-L-Ala-D-gamma-Glu-L-Lys-D-Ala-D-Ala) ⇌ UMP + MurAc(oyl-L-Ala-D-gamma-Glu-L-Lys-D-Ala-D-Ala)-diphospho- undecaprenol | cytosol | 2.7.8.13 | LOJHAC_15410 | -
UDP-N-acetylmuramoyl-L-alanyl-gamma-D-glutamyl-meso-2,6-diaminopimeloyl-D-alanyl-D-alanine:undecaprenyl-phosphate phospho-N-acetylmuramoyl-pentapeptide-transferase | Undecaprenylphosphate + UDP-N-acetylmuramoyl-L-alanyl-D-glutamyl-6-carboxy-L-lysyl-D-alanyl- D-alanine ⇌ UMP + Undecaprenyl-diphospho-N-acetylmuramoyl-L-alanyl-D-glutamyl-meso-2-6-diaminopimeloyl-D-alanyl-D-alanine | cytosol | 2.7.8.13 | LOJHAC_15410 | -
UDP-N-acetyl-D-glucosamine:undecaprenyl-diphospho-N-acetylmuramoyl-L-alanyl-gamma-D-glutamyl-meso-2,6-diaminopimeloyl-D-alanyl-D-alanine 4-beta-N-acetylglucosaminlytransferase | UDP-N-acetylglucosamine + Undecaprenyl-diphospho-N-acetylmuramoyl-L-alanyl-D-glutamyl-meso-2-6-diaminopimeloyl-D-alanyl-D-alanine ⇌ UDP + Undecaprenyl-diphospho-N-acetylmuramoyl--N-acetylglucosamine-L-ala-D-glu-meso-2-6-diaminopimeloyl-D-ala-D-ala | cytosol | 2.4.1.227 | LOJHAC_15395 | -
UDP-N-acetyl-D-glucosamine:N-acetyl-alpha-D-muramyl(oyl-L-Ala-gamma-D-Glu-L-Lys-D-Ala-D-Ala)-diphosphoundecaprenol 4-beta-N-acetylglucosaminlytransferase | UDP-N-acetylglucosamine + MurAc(oyl-L-Ala-D-gamma-Glu-L-Lys-D-Ala-D-Ala)-diphospho- undecaprenol ⇌ UDP + Undecaprenyl-diphospho-N-acetylmuramoyl-(N-acetylglucosamine)-L-alanyl-gamma-D-glutamyl-L-lysyl-D-alanyl-D-alanine | cytosol | 2.4.1.227 | LOJHAC_15395 | -
Undecaprenyl-diphospho-N-acetylmuramoyl-(N-acetylglucosamine)-L-alanyl-gamma-D-glutamyl-L-lysyl-D-alanyl-D-alanine:ammonia ligase (ADP-forming) | ATP + NH3 + Undecaprenyl-diphospho-N-acetylmuramoyl-(N-acetylglucosamine)-L-alanyl-gamma-D-glutamyl-L-lysyl-D-alanyl-D-alanine → ADP + Phosphate + H+ + Undecaprenyl-diphospho-N-acetylmuramoyl-(N-acetylglucosamine)-L-alanyl-D-isoglutaminyl-L-lysyl-D-alanyl-D-alanine | cytosol | 6.3.5.- | LOJHAC_23115 | -
Undecaprenyl-diphosphate phosphohydrolase | H2O + Bactoprenyl diphosphate → Phosphate + 2 H+ + Undecaprenylphosphate | cytosol | 3.6.1.27 | LOJHAC_14960 | -